One subsystem of L_lactis_NZ9000 (DriesClose/Validation-PaRMMoSaHN), a genome-scale metabolic model of an organism or community that the file does not name: 17 reactions and 3 genes.

reaction | equation | compartment | EC | gene rule | PMID
ATP:2'-deoxy-5-hydroxymethylcytidine-5'-diphosphate phosphotransferase | ATP + 2'-Deoxy-5-hydroxymethylcytidine-5'-diphosphate <-> ADP + 2'-Deoxy-5-hydroxymethylcytidine-5'-triphosphate | cytosol | 2.7.4.6 | KDHFCO_12245 | -
ATP:UDP phosphotransferase | ATP + UDP <-> ADP + UTP | cytosol | 2.7.4.6 | KDHFCO_12245 | -
ATP:GDP phosphotransferase | ATP + GDP <-> ADP + GTP | cytosol | 2.7.4.6 | KDHFCO_12245 | -
ATP:nucleoside-diphosphate phosphotransferase | ATP + NDP <-> ADP + NTP | cytosol | 2.7.4.6 | KDHFCO_12245 | -
ATP:CDP phosphotransferase | ATP + CDP <-> ADP + CTP | cytosol | 2.7.4.6 | KDHFCO_12245 | -
ATP:IDP phosphotransferase | ATP + IDP <-> ADP + ITP | cytosol | 2.7.4.6 | KDHFCO_12245 | -
ATP:dTDP phosphotransferase | ATP + dTDP <-> ADP + TTP | cytosol | 2.7.4.6 | KDHFCO_12245 | -
ATP:dIDP phosphotransferase | ATP + dIDP <-> ADP + dITP | cytosol | 2.7.4.6 | KDHFCO_12245 | -
ATP:dADP phosphotransferase | ATP + dADP <-> ADP + dATP | cytosol | 2.7.4.6 | KDHFCO_12245 | -
ATP:dGDP phosphotransferase | ATP + dGDP <-> ADP + dGTP | cytosol | 2.7.4.6 | KDHFCO_12245 | -
ATP:dCDP phosphotransferase | ATP + dCDP <-> ADP + dCTP | cytosol | 2.7.4.6 | KDHFCO_12245 | -
ATP:dUDP phosphotransferase | ATP + dUDP <-> ADP + dUTP | cytosol | 2.7.4.6 | KDHFCO_12245 | -
2'-Deoxyadenosine 5'-diphosphate:oxidized-thioredoxin 2'-oxidoreductase | ADP + trdrd -> H2O + dADP + trdox | cytosol | 1.17.4.1 | KDHFCO_08005 and KDHFCO_08010 | -
2'-Deoxyribonucleoside diphosphate:oxidized-thioredoxin 2'-oxidoreductase | H2O + trdox + 2'-Deoxyribonucleoside diphosphate <-> trdrd + Ribonucleoside diphosphate | cytosol | 1.17.4.1 | KDHFCO_08005 and KDHFCO_08010 | -
2'-Deoxyguanosine 5'-diphosphate:oxidized-thioredoxin 2'-oxidoreductase | GDP + trdrd -> H2O + dGDP + trdox | cytosol | 1.17.4.1 | KDHFCO_08005 and KDHFCO_08010 | -
2'-Deoxyuridine 5'-diphosphate:oxidized-thioredoxin 2'-oxidoreductase | UDP + trdrd -> H2O + dUDP + trdox | cytosol | 1.17.4.1 | KDHFCO_08005 and KDHFCO_08010 | -
2'-Deoxycytidine diphosphate:oxidized-thioredoxin 2'-oxidoreductase | CDP + trdrd -> H2O + dCDP + trdox | cytosol | 1.17.4.1 | KDHFCO_08005 and KDHFCO_08010 | -

Genes: KDHFCO_12245, KDHFCO_08005, KDHFCO_08010

Subsystem: adenosine deoxyribonucleotides de novo biosynthesis